GCA_900106755.1 (dienerlab/2026_strain_course): peptidoglycan recycling II
Organism: an organism or community that the file does not name
8 reactions and 9 genes.

reaction | equation | compartment | EC | gene rule | PMID
rxn00016_c0: chitobiose N-acetylglucosaminohydrolase | H2O + Chitobiose => 2 N-Acetyl-D-glucosamine | cytosol | 3.2.1.52 | FNNN01000001_1_321 or FNNN01000003_1_231 or FNNN01000003_1_232 or FNNN01000003_1_55 or FNNN01000005_1_84 or FNNN01000006_1_195 or FNNN01000014_1_111 or FNNN01000014_1_56 or FNNN01000034_1_18 | -
rxn02495_c0: beta-D-Galactosyl-1,4-beta-D-glucosylceramide N-acetylhexosaminohydrolase | H2O + GA2 => LacCer + N-Acetyl-D-chondrosamine | cytosol | 3.2.1.52 | FNNN01000001_1_321 or FNNN01000003_1_231 or FNNN01000003_1_232 or FNNN01000003_1_55 or FNNN01000005_1_84 or FNNN01000006_1_195 or FNNN01000014_1_111 or FNNN01000014_1_56 or FNNN01000034_1_18 | -
rxn02922_c0: Trihexosylceramide N-acetylhexosaminohydrolase | H2O + Globoside => N-Acetyl-D-chondrosamine + Trihexosylceramide | cytosol | 3.2.1.52 | FNNN01000001_1_321 or FNNN01000003_1_231 or FNNN01000003_1_232 or FNNN01000003_1_55 or FNNN01000005_1_84 or FNNN01000006_1_195 or FNNN01000014_1_111 or FNNN01000014_1_56 or FNNN01000034_1_18 | -
rxn06737_c0: N-Acetyl-D-galactosaminyl-(N-acetylneuraminyl)-D-galactosyl-D- glucosylceramide N-acetylhexosaminohydrolase | H2O + GM2 => N-Acetyl-D-chondrosamine + GM3 | cytosol | 3.2.1.52 | FNNN01000001_1_321 or FNNN01000003_1_231 or FNNN01000003_1_232 or FNNN01000003_1_55 or FNNN01000005_1_84 or FNNN01000006_1_195 or FNNN01000014_1_111 or FNNN01000014_1_56 or FNNN01000034_1_18 | -
rxn15005_c0: chitobiose N-acetylglucosaminohydrolase | H2O + Chitobiose => 2 N-Acetyl-beta-D-glucosamine | cytosol | 3.2.1.52 | FNNN01000001_1_321 or FNNN01000003_1_231 or FNNN01000003_1_232 or FNNN01000003_1_55 or FNNN01000005_1_84 or FNNN01000006_1_195 or FNNN01000014_1_111 or FNNN01000014_1_56 or FNNN01000034_1_18 | -
rxn15406_c0: beta-D-Galactosyl-1,4-beta-D-glucosylceramide N-acetylhexosaminohydrolase | H2O + GA2 => LacCer + N-Acetyl-beta-D-galactosamine | cytosol | 3.2.1.52 | FNNN01000001_1_321 or FNNN01000003_1_231 or FNNN01000003_1_232 or FNNN01000003_1_55 or FNNN01000005_1_84 or FNNN01000006_1_195 or FNNN01000014_1_111 or FNNN01000014_1_56 or FNNN01000034_1_18 | -
rxn15451_c0: Trihexosylceramide N-acetylhexosaminohydrolase | H2O + Globoside => Trihexosylceramide + N-Acetyl-beta-D-galactosamine | cytosol | 3.2.1.52 | FNNN01000001_1_321 or FNNN01000003_1_231 or FNNN01000003_1_232 or FNNN01000003_1_55 or FNNN01000005_1_84 or FNNN01000006_1_195 or FNNN01000014_1_111 or FNNN01000014_1_56 or FNNN01000034_1_18 | -
rxn15478_c0: N-Acetyl-D-galactosaminyl-(N-acetylneuraminyl)-D-galactosyl-D- glucosylceramide N-acetylhexosaminohydrolase | H2O + GM2 => GM3 + N-Acetyl-beta-D-galactosamine | cytosol | 3.2.1.52 | FNNN01000001_1_321 or FNNN01000003_1_231 or FNNN01000003_1_232 or FNNN01000003_1_55 or FNNN01000005_1_84 or FNNN01000006_1_195 or FNNN01000014_1_111 or FNNN01000014_1_56 or FNNN01000034_1_18 | -

Genes: FNNN01000001_1_321, FNNN01000003_1_231, FNNN01000003_1_232, FNNN01000003_1_55, FNNN01000005_1_84, FNNN01000006_1_195, FNNN01000014_1_111, FNNN01000014_1_56, FNNN01000034_1_18